# De Novo Triacylglycerol Biosynthesis TG(8:0/i-20:0/a-25:0) (SMP0037765, PW038668)

Organism: Homo sapiens
Category: Metabolic

## Steps
1. NADH + Dihydroxyacetone phosphate + Hydrogen Ion => NAD + Glycerol 3-phosphate; catalyst: Glycerol-3-phosphate dehydrogenase [NAD(+)], cytoplasmic (GPD1)
2. Octanoyl-CoA + Glycerol 3-phosphate => Coenzyme A + LPA(8:0/0:0); catalyst: Glycerol-3-phosphate acyltransferase 1, mitochondrial (GPAM)
3. LPA(8:0/0:0) + Isoeicosanoyl-CoA => Coenzyme A + PA(8:0/i-20:0); catalyst: 1-acyl-sn-glycerol-3-phosphate acyltransferase alpha (AGPAT1)
4. PA(8:0/i-20:0) + Water => DG(8:0/i-20:0/0:0) + Phosphate; catalyst: Phosphatidate phosphatase LPIN1 (LPIN1)
5. DG(8:0/i-20:0/0:0) + Anteisopentacosanoyl-CoA => Coenzyme A + TG(8:0/i-20:0/a-25:0); catalyst: Diacylglycerol O-acyltransferase 1 (DGAT1)

## Linked pathways
Glycolysis via Dihydroxyacetone phosphate

## Proteins
Glycerol-3-phosphate acyltransferase 1, mitochondrial (GPAM, Q9HCL2); Glycerol-3-phosphate dehydrogenase [NAD(+)], cytoplasmic (GPD1, P21695); 1-acyl-sn-glycerol-3-phosphate acyltransferase alpha (AGPAT1, Q99943); Diacylglycerol O-acyltransferase 1 (DGAT1, O75907); Phosphatidate phosphatase LPIN1 (LPIN1, Q14693)

## Metabolites
Anteisopentacosanoyl-CoA; Coenzyme A; DG(8:0/i-20:0/0:0); Dihydroxyacetone phosphate; Glycerol 3-phosphate; Hydrogen Ion; Isoeicosanoyl-CoA; LPA(8:0/0:0); NAD; NADH; Octanoyl-CoA; PA(8:0/i-20:0); Phosphate; TG(8:0/i-20:0/a-25:0); Water

## Summary
A triglyceride (TG, triacylglycerol, TAG, or triacylglyceride) is an ester derived from glycerol and three fatty acids. Triglycerides are the main constituents of body fat in humans and other animals, as well as vegetable fat. They are also present in the blood to enable the bidirectional transference of adipose fat and blood glucose from the liver, and are a major component of human skin oils. (Wikipedia) De novo biosynthesis of triglycerides is also known as the phosphatidic acid pathway, and it is mainly associated with the liver and adipose tissue. All membrane-localized enzymes are coloured dark green in the image. First, dihydroxyacetone phosphate (or glycerone phosphate) from glycolysis is used by the cytosolic enzyme glycerol-3-phosphate dehydrogenase [NAD(+)] to synthesize sn-glycerol 3-phosphate. Second, the mitochondrial outer membrane enzyme glycerol-3-phosphate acyltransferase esterifies an acyl-group to the sn-1 position of sn-glycerol 3-phosphate to form 1-acyl-sn-glycerol 3-phosphate (lysophosphatidic acid or LPA). The next three steps are localized to the endoplasmic reticulum membrane. The enzyme 1-acyl-sn-glycerol-3-phosphate acyltransferase converts LPA into phosphatidic acid (1,2-diacyl-sn-glycerol 3-phosphate) by esterifying an acyl-group to the sn-2 position of the glycerol backbone. Next, magnesium-dependent phosphatidate phosphatase catalyzes the conversion of phosphatidic acid into diacylglycerol. Last, the enzyme diacylglycerol O-acyltransferase synthesizes triacylglycerol from diacylglycerol and a fatty acyl-CoA.

## References
PMID 18238778, PMID 21873652, PMID 16214399, PMID 8944226, PMID 24549054, PMID 7772607, PMID 14702039, PMID 17974005